Biotin metabolism in Bifidobacterium animalis subsp. lactis BLC1
Subsystem of Path2Models BMID000000142006, a genome-scale metabolic model of Bifidobacterium animalis subsp. lactis BLC1. It holds 2 reactions and 1 gene.
The model assigns no subsystems; reactions are grouped by the KEGG pathway of their KEGG reaction, so a group may be only a fragment of its pathway. Arrows are two-way because the pipeline did not curate directions.

1. Biotinyl-5'-AMP:apo-[carboxylase] ligase (AMP-forming) (MNXR48741_i), EC 6.3.4.10, 6.3.4.11, 6.3.4.15, 6.3.4.9
   H(+) + AMP + Holo-[carboxylase] <=> biotinyl-5'-AMP + Apo-[carboxylase]  (intracellular)
   Genes: BLC1_0300

2. biotin:CoA ligase (AMP-forming) (MNXR934_i), EC 6.2.1.11, 6.3.4.10, 6.3.4.11, 6.3.4.15, 6.3.4.9
   H(+) + ATP + biotin <=> diphosphate(3-) + biotinyl-5'-AMP  (intracellular)
   Genes: BLC1_0300